bsubtilis (hollowjellyfish0405/GEM-Analysis-gapseq-AlphaGEM-Zebrafish): pyrimidine deoxyribonucleosides salvage
Organism: an organism or community that the file does not name
11 reactions and 4 genes.

1. ATP:adenosine 5'-phosphotransferase, EC 2.7.1.74
   ATP + Adenosine -> H+ + AMP + ADP  (cytosol)
   Genes: sp_P37529_P37529
   KEGG R00185; MetaNetX MNXR95456

2. ATP:thymidine 5'-phosphotransferase, EC 2.7.1.145, 2.7.1.21, 2.7.1.75
   ATP + Thymidine -> H+ + ADP + dTMP  (cytosol)
   Genes: sp_P37529_P37529 or sp_Q03221_Q03221
   KEGG R01567; MetaNetX MNXR104885

3. TMDSf, EC 2.1.1.45
   5-10-Methylenetetrahydrofolate + dUMP + FMNH2 <-> H+ + FMN + Tetrahydrofolate + dTMP  (cytosol)
   Genes: sp_P11044_P11044

4. ATP:deoxycitidine 5'-phosphotransferase, EC 2.7.1.74
   ATP + Deoxycytidine -> H+ + ADP + dCMP  (cytosol)
   Genes: sp_P37529_P37529
   KEGG R01666; MetaNetX MNXR95433

5. Cytidine aminohydrolase, EC 3.5.4.5, 3.5.4.14
   H2O + H+ + Cytidine -> NH3 + Uridine  (cytosol)
   Genes: sp_P19079_P19079
   KEGG R01878; MetaNetX MNXR97039

6. NTP:deoxycitidine 5'-phosphotransferase, EC 2.7.1.74
   NTP + Deoxycytidine -> H+ + NDP + dCMP  (cytosol)
   Genes: sp_P37529_P37529
   KEGG R02321; MetaNetX MNXR107442

7. Deoxycytidine aminohydrolase, EC 3.5.4.5, 3.5.4.14
   H2O + H+ + Deoxycytidine -> NH3 + Deoxyuridine  (cytosol)
   Genes: sp_P19079_P19079
   KEGG R02485; MetaNetX MNXR97207

8. ATP:deoxyuridine 5'-phosphotransferase, EC 2.7.1.145, 2.7.1.21, 2.7.1.75
   ATP + Deoxyuridine -> H+ + ADP + dUMP  (cytosol)
   Genes: sp_P37529_P37529 or sp_Q03221_Q03221
   KEGG R02099; MetaNetX MNXR97817

9. 5,10-Methylenetetrahydrofolate:dUMP C-methyltransferase, EC 2.1.1.45
   5-10-Methylenetetrahydrofolate + dUMP -> Dihydrofolate + dTMP  (cytosol)
   Genes: sp_P11044_P11044
   KEGG R02101; MetaNetX MNXR104889

10. 5'-deoxy-5-fluorocytidine aminohydrolase, EC 3.5.4.5, 3.5.4.14
   H2O + H+ + 5'-Deoxy-5-fluorocytidine -> NH3 + Doxifluridine  (cytosol)
   Genes: sp_P19079_P19079
   KEGG R08221; MetaNetX MNXR111785

11. ATP:5-fluorodeoxyuridine 5'-phosphotransferase, EC 2.7.1.145, 2.7.1.21, 2.7.1.75
   ATP + Floxuridine -> ADP + 5-Fluorodeoxyuridine monophosphate  (cytosol)
   Genes: sp_P37529_P37529 or sp_Q03221_Q03221
   KEGG R08233; MetaNetX MNXR111793

Genes: sp_P37529_P37529, sp_Q03221_Q03221, sp_P19079_P19079, sp_P11044_P11044